Fatty acid degradation in Legionella pneumophila subsp. pneumophila ATCC 43290
Subsystem of Path2Models BMID000000141784, a genome-scale metabolic model of Legionella pneumophila subsp. pneumophila ATCC 43290. It holds 33 reactions and 15 genes.
The model assigns no subsystems; reactions are grouped by the KEGG pathway of their KEGG reaction, so a group may be only a fragment of its pathway. Arrows are two-way because the pipeline did not curate directions.

- H(+) + palmitoyl-CoA + FAD <-> H(+) + FADH2 + (E)-hexadec-2-enoyl-CoA in the intracellular. Palmitoyl-CoA:oxygen 2-oxidoreductase (EC 1.3.3.6, 1.3.8.7, 1.3.8.8, 1.3.8.9, 1.3.99.-, 1.3.99.13, 1.3.99.3), encoded by lp12_1664.
- H2O + (E)-hexadec-2-enoyl-CoA <-> (S)-3-hydroxypalmitoyl-CoA in the intracellular. (S)-3-Hydroxyhexadecanoyl-CoA hydro-lyase (EC 4.2.1.17, 4.2.1.74), encoded by lp12_1534.
- H(+) + NADH(2-) + 3-oxopalmitoyl-CoA(4-) <-> NAD(+) + (S)-3-hydroxypalmitoyl-CoA in the intracellular. (S)-3-Hydroxyhexadecanoyl-CoA:NAD+ oxidoreductase (EC 1.1.1.211, 1.1.1.35), encoded by lp12_1290 or lp12_1534.
- H(+) + NADH(2-) + acetoacetyl-CoA(4-) <-> (S)-3-hydroxybutanoyl-CoA(4-) + NAD(+) in the intracellular. (S)-3-Hydroxybutanoyl-CoA:NAD+ oxidoreductase (EC 1.1.1.157, 1.1.1.211, 1.1.1.35), encoded by lp12_1290 or lp12_1534 or lp12_1881.
- H2O + crotonoyl-CoA(4-) <-> (S)-3-hydroxybutanoyl-CoA(4-) in the intracellular. (S)-3-Hydroxybutanoyl-CoA hydro-lyase (EC 4.2.1.-, 4.2.1.116, 4.2.1.17, 4.2.1.55), encoded by lp12_1534 or lp12_0891.
- (R)-3-hydroxybutanoyl-CoA(4-) <-> (S)-3-hydroxybutanoyl-CoA(4-) in the intracellular. (S)-3-Hydroxybutanoyl-CoA 3-epimerase (EC 5.1.2.3), encoded by lp12_1534.
- H(+) + NADH(2-) + 3-oxohexanoyl-CoA <-> (S)-3-hydroxyhexanoyl-CoA + NAD(+) in the intracellular. (S)-hydroxyhexanoyl-CoA:NAD+ oxidoreductase (EC 1.1.1.211, 1.1.1.35), encoded by lp12_1290 or lp12_1534.
- H2O + trans-hex-2-enoyl-CoA <-> (S)-3-hydroxyhexanoyl-CoA in the intracellular. (S)-Hydroxyhexanoyl-CoA hydro-lyase (EC 4.2.1.-, 4.2.1.17, 4.2.1.74), encoded by lp12_1534.
- H(+) + NADH(2-) + 3-oxooctanoyl-CoA <-> (S)-3-hydroxyoctanoyl-CoA + NAD(+) in the intracellular. (S)-hydroxyoctanoyl-CoA:NAD+ oxidoreductase (EC 1.1.1.211, 1.1.1.35), encoded by lp12_1290 or lp12_1534.
- H2O + trans-oct-2-enoyl-CoA <-> (S)-3-hydroxyoctanoyl-CoA in the intracellular. (S)-Hydroxyoctanoyl-CoA hydro-lyase (EC 4.2.1.17, 4.2.1.74), encoded by lp12_1534.
- H(+) + NADH(2-) + 3-oxodecanoyl-CoA <-> (S)-3-hydroxydecanoyl-CoA + NAD(+) in the intracellular. (S)-hydroxydecanoyl-CoA:NAD+ oxidoreductase (EC 1.1.1.211, 1.1.1.35), encoded by lp12_1290 or lp12_1534.
- H2O + trans-dec-2-enoyl-CoA <-> (S)-3-hydroxydecanoyl-CoA in the intracellular. (S)-Hydroxydecanoyl-CoA hydro-lyase (EC 4.2.1.17, 4.2.1.74), encoded by lp12_1534.
- H(+) + NADH(2-) + 3-oxolauroyl-CoA <-> (S)-3-hydroxylauroyl-CoA + NAD(+) in the intracellular. (S)-3-hydroxydodecanoyl-CoA:NAD+ oxidoreductase (EC 1.1.1.211, 1.1.1.35), encoded by lp12_1290 or lp12_1534.
- H2O + trans-dodec-2-enoyl-CoA(4-) <-> (S)-3-hydroxylauroyl-CoA in the intracellular. (S)-3-Hydroxydodecanoyl-CoA hydro-lyase (EC 4.2.1.17, 4.2.1.74), encoded by lp12_1534.
- H(+) + NADH(2-) + aldehyde <-> NAD(+) + a primary alcohol in the intracellular. primary_alcohol:NAD+ oxidoreductase (EC 1.1.1.1, 1.1.1.71), encoded by lp12_2484.
- A + dioxygen + a reduced rubredoxin <-> H2O + an oxidized rubredoxin + a primary alcohol in the intracellular. Alkane,reduced-rubredoxin:oxygen 1-oxidoreductase (EC 1.14.15.3), encoded by lp12_2989.
- H2O + an oxidized rubredoxin + omega-hydroxy fatty acid <-> dioxygen + a reduced rubredoxin + fatty acid anion in the intracellular. Fatty acid,reduced rubredoxin:oxygen oxidoreductase (omega-hydroxylating) (EC 1.14.15.3), encoded by lp12_2989.
- H2O + aldehyde + NAD(+) <-> 2 H(+) + NADH(2-) + fatty acid anion in the intracellular. Aldehyde:NAD+ oxidoreductase (EC 1.2.1.3, 1.2.1.5), encoded by lp12_1289.
- H2O + an oxidized flavoprotein + omega-hydroxy fatty acid <-> a reduced flavoprotein + dioxygen + fatty acid anion in the intracellular. Fatty acid,reduced-flavoprotein:oxygen oxidoreductase (omega-hydroxylating) (EC 1.14.15.3), encoded by lp12_2989.
- H(+) + NADH(2-) + 3-oxotetradecanoyl-CoA <-> (S)-3-hydroxytetradecanoyl-CoA + NAD(+) in the intracellular. (S)-3-Hydroxytetradecanoyl-CoA:NAD+ oxidoreductase (EC 1.1.1.211, 1.1.1.35), encoded by lp12_1290 or lp12_1534.
- H2O + trans-tetradec-2-enoyl-CoA <-> (S)-3-hydroxytetradecanoyl-CoA in the intracellular. (S)-3-Hydroxytetradecanoyl-CoA hydro-lyase (EC 4.2.1.17, 4.2.1.74), encoded by lp12_1534.
- H(+) + myristoyl-CoA(4-) + FAD <-> H(+) + FADH2 + trans-tetradec-2-enoyl-CoA in the intracellular. Tetradecanoyl-CoA:(acceptor) 2,3-oxidoreductase (EC 1.3.3.6, 1.3.8.7, 1.3.8.8, 1.3.8.9, 1.3.99.-, 1.3.99.13, 1.3.99.3), encoded by lp12_1664.
- H(+) + lauroyl-CoA(4-) + FAD <-> H(+) + FADH2 + trans-dodec-2-enoyl-CoA(4-) in the intracellular. Lauroyl-CoA:(acceptor) 2,3-oxidoreductase (EC 1.3.3.6, 1.3.8.7, 1.3.8.8, 1.3.99.-, 1.3.99.13, 1.3.99.3), encoded by lp12_1664.
- H(+) + FADH2 + trans-dec-2-enoyl-CoA <-> H(+) + decanoyl-CoA + FAD in the intracellular. Decanoyl-CoA:(acceptor) 2,3-oxidoreductase (EC 1.3.3.6, 1.3.8.7, 1.3.8.8, 1.3.99.-, 1.3.99.13, 1.3.99.3), encoded by lp12_1664.
- H(+) + octanoyl-CoA(4-) + FAD <-> H(+) + FADH2 + trans-oct-2-enoyl-CoA in the intracellular. Octanoyl-CoA:oxygen 2-oxidoreductase (EC 1.3.3.6, 1.3.8.7, 1.3.8.8, 1.3.99.-, 1.3.99.13, 1.3.99.3), encoded by lp12_1664.
- H(+) + FADH2 + trans-hex-2-enoyl-CoA <-> H(+) + hexanoyl-CoA + FAD in the intracellular. Hexanoyl-CoA:(acceptor) 2,3-oxidoreductase (EC 1.3.3.6, 1.3.8.1, 1.3.8.7, 1.3.8.8, 1.3.99.-, 1.3.99.13, 1.3.99.2, 1.3.99.3), encoded by lp12_1664.
- H(+) + crotonoyl-CoA(4-) + FADH2 <-> H(+) + butanoyl-CoA + FAD in the intracellular. Butanoyl-CoA:oxygen 2-oxidoreductase (EC 1.3.3.6, 1.3.8.1, 1.3.8.7, 1.3.99.-, 1.3.99.2, 1.3.99.3), encoded by lp12_1664.
- CoA + 3-oxohexanoyl-CoA <-> acetyl-CoA(4-) + butanoyl-CoA in the intracellular. butanoyl-CoA:acetyl-CoA C-butanoyltransferase (EC 2.3.1.155, 2.3.1.16, 2.3.1.9), encoded by lp12_1535 or lp12_1764.
- CoA + acetoacetyl-CoA(4-) <-> 2 acetyl-CoA(4-) in the intracellular. Acetyl-CoA:acetyl-CoA C-acetyltransferase (EC 2.3.1.16, 2.3.1.9), encoded by lp12_1535 or lp12_1764.
- ATP + oleate + holo-[acyl-carrier protein] <-> diphosphate(3-) + AMP + acyl-[acyl-carrier protein] in the intracellular. Long-chain-fatty-acid:[acyl-carrier-protein] ligase (AMP-forming) (EC 6.2.1.20), encoded by lp12_0602.
- diphosphate(3-) + AMP + palmitoyl-CoA <-> palmitate + CoA + ATP in the intracellular. Palmitate:CoA ligase (AMP-forming) (EC 6.2.1.12, 6.2.1.3), encoded by lp12_1105 or lp12_1492 or lp12_2222.
- trans,cis-Lauro-2,6-dienoyl-CoA <-> cis,cis-3,6-Dodecadienoyl-CoA in the intracellular. cis,cis-3,6-Dodecadienoyl-CoA delta3-cis-delta2-trans-isomerase (EC 5.3.3.8), encoded by lp12_1534.
- H(+) + CO(2) + crotonoyl-CoA(4-) + FADH2 <-> 2 H(+) + glutaryl-CoA(5-) + FAD in the intracellular. Glutaryl-CoA:(acceptor) 2,3-oxidoreductase (decarboxylating) (EC 1.3.8.6, 1.3.99.7), encoded by lp12_2573.

Genes: lp12_1664, lp12_1290, lp12_1534, lp12_1881, lp12_0891, lp12_0602, lp12_1535, lp12_1764, lp12_2989, lp12_2484, lp12_2573, lp12_1289, lp12_1105, lp12_1492, lp12_2222